698957.3 (emmamglass/bacterialvaginosis_interactions): D-Glutamine and D-glutamate metabolism
Organism: Gardnerella vaginalis 1500E
3 reactions and 3 genes.
The model file names no subsystems; reactions are grouped by the subsystem or pathway that their identifiers have in BiGG, VMH, KEGG or MetaCyc, so a group may be only a fragment of its pathway.
The model names genes by KEGG entries, such as gva:HMPREF0424_1100. These are probably homologs, not this organism's own genes.

1. UDP-N-acetylmuramate:L-alanine ligase (ADP-forming), EC 6.3.2.8
   ATP + L-Alanine + UDP-MurNAc => UDP-N-acetylmuramoyl-L-alanine + ADP + Phosphate + H+  (cytosol)
   Genes: gva:HMPREF0424_1100

2. UDP-N-acetylmuramoyl-L-alanine:D-glutamate ligase(ADP-forming), EC 6.3.2.9
   UDP-N-acetylmuramoyl-L-alanine + ATP + D-Glutamate => UDP-N-acetylmuramoyl-L-alanyl-D-glutamate + ADP + Phosphate + H+  (cytosol)
   Genes: gva:HMPREF0424_1103

3. Glutamate Racemase, EC 5.1.1.3
   L-Glutamate <=> D-Glutamate  (cytosol)
   Genes: gva:HMPREF0424_0440

Genes: gva:HMPREF0424_1100, gva:HMPREF0424_0440, gva:HMPREF0424_1103